AGORA2 Bacteroides vulgatus ERR1022411: Lysine metabolism
Organism: Bacteroides vulgatus ERR1022411
7 reactions and 7 genes.

- LL-2,6-Diaminoheptanedioate + 2-Oxoglutarate <=> L-glutamate + H2O + H+ + 2,3,4,5-Tetrahydrodipicolinate in the cytosol. L,L-diaminopimelate aminotransferase (EC 2.6.1.83), encoded by ERR1022411.contigs.RAST.CDS.3272.
- LL-2,6-Diaminoheptanedioate <=> meso-2,6-Diaminoheptanedioate in the cytosol. diaminopimelate epimerase (EC 5.1.1.7), encoded by ERR1022411.contigs.RAST.CDS.3273 or ERR1022411.contigs.RAST.CDS.2890 or ERR1022411.contigs.RAST.CDS.2889.
- meso-2,6-Diaminoheptanedioate + H+ => CO2 + L-lysine in the cytosol. diaminopimelate decarboxylase (EC 4.1.1.20), encoded by ERR1022411.contigs.RAST.CDS.1357.
- L-lysine <=> (3S)-3,6-Diaminohexanoate in the cytosol. Lysine 2,3-aminomutase (EC 5.4.3.2), encoded by ERR1022411.contigs.RAST.CDS.2831 or ERR1022411.contigs.RAST.CDS.2781.
- L-Aspartate 4-semialdehyde + Pyruvate => 2,3-Dihydrodipicolinate + 2 H2O + H+ in the cytosol. dihydrodipicolinate synthase (EC 4.3.3.7), no gene assigned.
- 2,3-Dihydrodipicolinate + H+ + NADPH => NADP+ + 2,3,4,5-Tetrahydrodipicolinate in the cytosol. dihydrodipicolinate reductase (NADPH) (EC 1.3.1.26), no gene assigned.
- L-2-Amino-6-oxopimelate => H2O + H+ + 2,3,4,5-Tetrahydrodipicolinate in the cytosol. L-2-Amino-6-oxopimelate conversion to 2,3,4,5-Tetrahydrodipicolinate (spontaneous), no gene assigned.

Genes: ERR1022411.contigs.RAST.CDS.3272, ERR1022411.contigs.RAST.CDS.1357, ERR1022411.contigs.RAST.CDS.3273, ERR1022411.contigs.RAST.CDS.2890, ERR1022411.contigs.RAST.CDS.2889, ERR1022411.contigs.RAST.CDS.2831, ERR1022411.contigs.RAST.CDS.2781